One subsystem of Roseburia_intestinalis_L1-82_fna_assembly_RAST_fbamodel_SEED_model (hzauzqy/Exogenous-Nutrients), a genome-scale metabolic model of Roseburia intestinalis: 9 reactions and 5 genes.
The model file names no subsystems; reactions are grouped by the subsystem or pathway that their identifiers have in BiGG, VMH, KEGG or MetaCyc, so a group may be only a fragment of its pathway.

1. D ribulose 5 phosphate formate lyase L 3 4 dihydroxybutan 2 one 4 phosphate forming, EC 4.1.99.12
   D-Ribulose5-phosphate => H+ + Formate + 3-4-dihydroxy-2-butanone4-phosphate  (cytosol_0)
   Genes: COBRAProtein10

2. 5 amino 6 D ribitylaminouracil butanedionetransferase, EC 2.5.1.78
   3-4-dihydroxy-2-butanone4-phosphate + 4--1-D-Ribitylamino-5-aminouracil => H+ + 2 H2O + Phosphate + 6-7-Dimethyl-8--1-D-ribityllumazine  (cytosol_0)
   Genes: COBRAProtein368

3. 6 7 Dimethyl 8 1 D ribityllumazine 6 7 dimethyl 8 1 D ribityllumazine 2 3 butanediyltransferase, EC 2.5.1.9
   H+ + 2 6-7-Dimethyl-8--1-D-ribityllumazine => Riboflavin + 4--1-D-Ribitylamino-5-aminouracil  (cytosol_0)
   Genes: COBRAProtein572

4. ATP:riboflavin 5'-phosphotransferase, EC 2.7.1.26
   ATP + Riboflavin <=> H+ + ADP + FMN  (cytosol_0)
   Genes: COBRAProtein46

5. ATP:FMN adenylyltransferase, EC 2.7.7.2
   ATP + FMN => PPi + FAD  (cytosol_0)
   Genes: COBRAProtein46

6. GTP 7 8 8 9 dihydrolase diphosphate forming, EC 3.5.4.25
   3 H2O + GTP => PPi + 3 H+ + Formate + 2,5-Diamino-6-(5'-phosphoribosylamino)-4-pyrimidineone  (cytosol_0)
   Genes: COBRAProtein10

7. 2 5 Diamino 6 hydroxy 4 5 phosphoribosylamino pyrimidine 2 aminohydrolase, EC 3.5.4.26
   H+ + H2O + 2,5-Diamino-6-(5'-phosphoribosylamino)-4-pyrimidineone => NH3 + 5-Amino-6--5-phosphoribosylaminouracil  (cytosol_0)
   Genes: COBRAProtein609

8. 5-amino-6-(5-phosphoribitylamino)uracil:NADP+ 1'-oxidoreductase, EC 1.1.1.193
   NADP + 5-Amino-6--5-phosphoribitylaminouracil <=> H+ + NADPH + 5-Amino-6--5-phosphoribosylaminouracil  (cytosol_0)
   Genes: COBRAProtein609

9. 2,5-diamino-6-ribitylamino-4(3H)-pyrimidinone 5'-phosphate deaminase, EC 3.5.4.-
   H+ + H2O + 2,5-diamino-6-ribitylamino-4(3H)-pyrimidinone 5'-phosphate => NH3 + 5-Amino-6--5-phosphoribitylaminouracil  (cytosol_0)
   Genes: COBRAProtein609

Subsystem: Riboflavin metabolism